UDP-alpha-D-glucose biosynthesis I in Phenylobacterium zucineum
Subsystem of Phenylobacterium-zucineum (paromita98/RECONSTRUCTION-OF-GENOME-SCALE-METABOLIC-MODEL), a genome-scale metabolic model of Phenylobacterium zucineum. It holds 6 reactions and 1 gene.

- UTP + Glucose-1-phosphate <=> PPi + UDP-glucose in the cytosol. UTP:alpha-D-glucose-1-phosphate uridylyltransferase (EC 2.7.7.64, 2.7.7.9), encoded by NC_011144_1_3386911_3387759. MetaNetX MNXR100022.
- Glucose-1-phosphate <=> D-glucose-6-phosphate in the cytosol. alpha-D-Glucose 1-phosphate 1,6-phosphomutase (EC 5.4.2.2, 2.7.5.1), no gene assigned. KEGG R08639; MetaNetX MNXR102548.
- Ribose 1-phosphate <=> ribose-5-phosphate in the cytosol. D-Ribose 1,5-phosphomutase (EC 5.4.2.2, 2.7.5.1), no gene assigned. MetaNetX MNXR106810.
- alpha-D-Hexose 1-phosphate <=> alpha-D-Hexose 6-phosphate in the cytosol. alpha-D-Hexose 1-phosphate 1,6-phosphomutase (EC 5.4.2.2, 2.7.5.1), no gene assigned. KEGG R03319; MetaNetX MNXR108091.
- Glucose-1-phosphate <=> beta-D-Glucose 6-phosphate in the cytosol. alpha-D-glucose 1,6-phosphomutase (EC 5.4.2.2, 2.7.5.1), no gene assigned.
- Ribose 1-phosphate <=> alpha-D-Ribose 5-phosphate in the cytosol. D-Ribose 1,5-phosphomutase (EC 5.4.2.2, 2.7.5.1), no gene assigned.